Path2Models BMID000000141570: Retinol metabolism
Organism: Methylobacterium nodulans (strain ORS2060 / LMG 21967)
4 reactions and 16 genes.
The model assigns no subsystems; reactions are grouped by the KEGG pathway of their KEGG reaction, so a group may be only a fragment of its pathway. Arrows are two-way because the pipeline did not curate directions.

- H(+) + NADH(2-) + retinal <=> all-trans-retinol + NAD(+) in the intracellular. retinol:NAD+ oxidoreductase (EC 1.1.1.1, 1.1.1.105), encoded by Mnod_5387.
- H(+) + retinal + NADPH <=> all-trans-retinol + NADP(+) in the intracellular. retinol: NADP+ oxidoreductase (EC 1.1.1.-, 1.1.1.105, 1.1.1.300), encoded by Mnod_5387.
- H2O + all-trans-retinyl palmitate <=> H(+) + palmitate + all-trans-retinol in the intracellular. retinyl-palmitate palmitohydrolase (EC 3.1.1.-, 3.1.1.1, 3.1.1.13, 3.1.1.21, 3.1.1.3, 3.1.1.64), encoded by MetaCyc_GCZK_1787_MONOMER or MetaCyc_GCZK_1859_MONOMER or MetaCyc_GCZK_4891_MONOMER or MetaCyc_GCZK_5338_MONOMER.
- H2O + dioxygen + retinal <=> H(+) + hydrogen peroxide + retinoate in the intracellular. Retinal:oxygen oxidoreductase (EC 1.2.3.1, 1.2.3.11), encoded by MetaCyc_GCZK_1043_MONOMER or MetaCyc_GCZK_1257_MONOMER or MetaCyc_GCZK_1764_MONOMER or MetaCyc_GCZK_2950_MONOMER or MetaCyc_GCZK_3192_MONOMER or MetaCyc_GCZK_3323_MONOMER or MetaCyc_GCZK_4613_MONOMER or MetaCyc_GCZK_4702_MONOMER or MetaCyc_GCZK_4864_MONOMER or MetaCyc_GCZK_5358_MONOMER or MetaCyc_GCZK_6679_MONOMER.